One subsystem of Dyadobacter_sp_SG02 (AuReMe/HoloInteract), a genome-scale metabolic model of Dyadobacter sp. SG02: 6 reactions and 7 genes.

reaction | equation | compartment | EC | gene rule | PMID
class II fumarate hydratase | (S)-malate <=> fumarate + H2O | cytosol | - | BMW93_RS09445 | -
NADP-dependent isocitrate dehydrogenase | D-threo-isocitrate + NADP+ <=> 2-oxoglutarate + CO2 + NADPH | cytosol | - | BMW93_RS33605 | -
2-oxoglutarate dehydrogenase complex | 2-oxoglutarate + CoA + NAD+ => succinyl-CoA + CO2 + NADH | cytosol | - | BMW93_RS23715 | -
succinate--CoA ligase subunit alpha | succinate + CoA + ATP <=> succinyl-CoA + ADP + phosphate | cytosol | - | (BMW93_RS09900) or (BMW93_RS08960) | -
malate dehydrogenase | (S)-malate + NAD+ <=> oxaloacetate + NADH + H+ | cytosol | - | BMW93_RS19860 | -
citrate synthase | acetyl-CoA + H2O + oxaloacetate => citrate + CoA + H+ | cytosol | - | BMW93_RS18995 | -

Subsystem: TCA cycle I (prokaryotic)